Cardiolipin Biosynthesis CL(18:1(11Z)/16:0/22:5(4Z,7Z,10Z,13Z,16Z)/18:1(11Z)) (SMP0028445, PW029322)

Organism: Homo sapiens
Category: Metabolite Pathway / Metabolic

Summary:
Cardiolipin (CL) is an important component of the inner mitochondrial membrane where it constitutes about 20% of the total lipid composition. It is essential for the optimal function of numerous enzymes that are involved in mitochondrial energy metabolism. (Wikipedia) Cardiolipin biosynthesis occurs mainly in the mitochondria, but there also exists an alternative synthesis route for CDP-diacylglycerol that takes place in the endoplasmic reticulum. This second route may supplement this pathway. All membrane-localized enzymes are coloured dark green in the image. First, dihydroxyacetone phosphate (or glycerone phosphate) from glycolysis is used by the cytosolic enzyme glycerol-3-phosphate dehydrogenase [NAD(+)] to synthesize sn-glycerol 3-phosphate. Second, the mitochondrial outer membrane enzyme glycerol-3-phosphate acyltransferase esterifies an acyl-group to the sn-1 position of sn-glycerol 3-phosphate to form 1-acyl-sn-glycerol 3-phosphate (lysophosphatidic acid or LPA). Third, the enzyme 1-acyl-sn-glycerol-3-phosphate acyltransferase converts LPA into phosphatidic acid (PA or 1,2-diacyl-sn-glycerol 3-phosphate) by esterifying an acyl-group to the sn-2 position of the glycerol backbone. PA is then transferred to the inner mitochondrial membrane to continue cardiolipin synthesis. Fourth, magnesium-dependent phosphatidate cytidylyltransferase catalyzes the conversion of PA into CDP-diacylglycerol. Fifth, CDP-diacylglycerol--glycerol-3-phosphate 3-phosphatidyltransferase synthesizes phosphatidylglycerophosphate (PGP). Sixth, phosphatidylglycerophosphatase and protein-tyrosine phosphatase dephosphorylates PGP to form phosphatidylglycerol (PG). Last, cardiolipin synthase catalyzes the synthesis of cardiolipin by transferring a phosphatidyl group from a second CDP-diacylglycerol to PG. It requires a divalent metal cation cofactor.

Proteins:
Phosphatidate cytidylyltransferase 2 (CDS2, O95674); Cardiolipin synthase (CRLS1, Q9UJA2); CDP-diacylglycerol--glycerol-3-phosphate 3-phosphatidyltransferase, mitochondrial (PGS1, Q32NB8); Glycerol-3-phosphate acyltransferase 1, mitochondrial (GPAM, Q9HCL2); Glycerol-3-phosphate dehydrogenase [NAD(+)], cytoplasmic (GPD1, P21695); Phosphatidylglycerophosphatase and protein-tyrosine phosphatase 1 (PTPMT1, Q8WUK0); 1-acyl-sn-glycerol-3-phosphate acyltransferase epsilon (AGPAT5, Q9NUQ2)

Metabolites:
CDP-DG(18:1(11Z)/16:0); CDP-DG(22:5(4Z,7Z,10Z,13Z,16Z)/18:1(11Z)); CL(18:1(11Z)/16:0/22:5(4Z,7Z,10Z,13Z,16Z)/18:1(11Z)); Coenzyme A; Cytidine monophosphate; Cytidine triphosphate; Dihydroxyacetone phosphate; Glycerol 3-phosphate; Hydrogen Ion; LPA(18:1(11Z)/0:0); NAD; NADH; PA(18:1(11Z)/16:0); PG(18:1(11Z)/16:0); PGP(18:1(11Z)/16:0); Palmityl-CoA; Phosphate; Pyrophosphate; Water; cis-Vaccenoyl-CoA

Steps:
1. NADH + Dihydroxyacetone phosphate + Hydrogen Ion => NAD + Glycerol 3-phosphate; catalyst: Glycerol-3-phosphate dehydrogenase [NAD(+)], cytoplasmic (GPD1)
2. Glycerol 3-phosphate + cis-Vaccenoyl-CoA => Coenzyme A + LPA(18:1(11Z)/0:0); catalyst: Glycerol-3-phosphate acyltransferase 1, mitochondrial (GPAM)
3. Palmityl-CoA + LPA(18:1(11Z)/0:0) => Coenzyme A + PA(18:1(11Z)/16:0); catalyst: 1-acyl-sn-glycerol-3-phosphate acyltransferase epsilon (AGPAT5)
4. Cytidine triphosphate + PA(18:1(11Z)/16:0) => CDP-DG(18:1(11Z)/16:0) + Pyrophosphate; catalyst: Phosphatidate cytidylyltransferase 2 (CDS2); EC 2.7.7.41
5. CDP-DG(18:1(11Z)/16:0) + Glycerol 3-phosphate => Cytidine monophosphate + PGP(18:1(11Z)/16:0); catalyst: CDP-diacylglycerol--glycerol-3-phosphate 3-phosphatidyltransferase, mitochondrial (PGS1); EC 2.7.8.5
6. Water + PGP(18:1(11Z)/16:0) => PG(18:1(11Z)/16:0) + Phosphate; catalyst: Phosphatidylglycerophosphatase and protein-tyrosine phosphatase 1 (PTPMT1)
7. PG(18:1(11Z)/16:0) + CDP-DG(22:5(4Z,7Z,10Z,13Z,16Z)/18:1(11Z)) => CL(18:1(11Z)/16:0/22:5(4Z,7Z,10Z,13Z,16Z)/18:1(11Z)) + Cytidine monophosphate; catalyst: Cardiolipin synthase (CRLS1)

Linked pathways:
Glycolysis via Dihydroxyacetone phosphate

References:
PMID 16678169, PMID 21173190, PMID 22409430, PMID 18238778, PMID 16460752, PMID 24549054, PMID 7772607, PMID 14702039, PMID 17974005